pyrimidine deoxyribonucleotides de novo biosynthesis III in Ectocarpus
Subsystem of fwgem Ectocarpus sp6 SP, a genome-scale metabolic model of Ectocarpus. It holds 7 reactions and 47 genes.

1. CDPREDUCT-RXN
   CDP + a reduced thioredoxin => dCDP + an oxidized thioredoxin + H2O  (cytosol)
   Genes: (Ecto_sp6_S_contig133_3026_1) or (Ecto_sp6_S_contig40_11766_1) or (Ecto_sp6_S_contig18_5259_1) or (Ecto_sp6_S_contig129_2593_1) or (Ecto_sp6_S_contig58_14373_1) or (Ecto_sp6_S_contig1_346_1) or (Ecto_sp6_S_contig192_5638_1 and Ecto_sp6_S_contig156_4314_1) or (Ecto_sp6_S_contig3_8930_1) or (Ecto_sp6_S_contig399_11213_1 and Ecto_sp6_S_contig40_11766_1 and Ecto_sp6_S_contig1_346_1 and Ecto_sp6_S_contig129_2593_1 and Ecto_sp6_S_contig133_3026_1) or (Ecto_sp6_S_contig3_8930_1 and Ecto_sp6_S_contig58_14373_1 and Ecto_sp6_S_contig161_4648_1 and Ecto_sp6_S_contig133_3073_1 and Ecto_sp6_S_contig34_10221_1) or (Ecto_sp6_S_contig129_2594_1) or (Ecto_sp6_S_contig1_345_1) or (Ecto_sp6_S_contig399_11213_1) or (Ecto_sp6_S_contig399_11213_1 and Ecto_sp6_S_contig133_3026_1 and Ecto_sp6_S_contig40_11766_1 and Ecto_sp6_S_contig129_2593_1) or (Ecto_sp6_S_contig58_14373_1 and Ecto_sp6_S_contig34_10221_1 and Ecto_sp6_S_contig161_4648_1 and Ecto_sp6_S_contig133_3073_1) or (Ecto_sp6_S_contig6_14703_1) or (Ecto_sp6_S_contig133_3073_1)

2. nucleoside diphosphate kinase
   ATP + dCDP => ADP + dCTP  (cytosol)
   Genes: (Ecto_sp6_S_contig13_2728_1) or (Ecto_sp6_S_contig13_2698_1) or (Ecto_sp6_S_contig40_11766_1) or (Ecto_sp6_S_contig7_15932_1) or (Ecto_sp6_S_contig16_4586_1) or (Ecto_sp6_S_contig21_6665_1) or (Ecto_sp6_S_contig129_2593_1) or (Ecto_sp6_S_contig28_8435_1) or (Ecto_sp6_S_contig38_10980_1) or (Ecto_sp6_S_contig41_11929_1) or (Ecto_sp6_S_contig1_346_1) or (Ecto_sp6_S_contig7_16010_1) or (Ecto_sp6_S_contig110_1490_1) or (Ecto_sp6_S_contig18_5243_1) or (Ecto_sp6_S_contig28_8349_1) or (Ecto_sp6_S_contig133_3026_1) or (Ecto_sp6_S_contig399_11213_1 and Ecto_sp6_S_contig40_11766_1 and Ecto_sp6_S_contig1_346_1 and Ecto_sp6_S_contig129_2593_1 and Ecto_sp6_S_contig133_3026_1) or (Ecto_sp6_S_contig129_2594_1) or (Ecto_sp6_S_contig1_345_1) or (Ecto_sp6_S_contig399_11213_1) or (Ecto_sp6_S_contig399_11213_1 and Ecto_sp6_S_contig133_3026_1 and Ecto_sp6_S_contig40_11766_1 and Ecto_sp6_S_contig129_2593_1)

3. ATP:dTMP phosphotransferase
   ATP + dTMP => ADP + dTDP  (cytosol)
   Genes: (Ecto_sp6_S_contig19_5594_1) or (Ecto_sp6_S_contig46_12645_1)

4. nucleoside diphosphate kinase
   ATP + dTDP => dTTP + ADP  (cytosol)
   Genes: (Ecto_sp6_S_contig41_11929_1) or (Ecto_sp6_S_contig38_10980_1) or (Ecto_sp6_S_contig13_2698_1) or (Ecto_sp6_S_contig7_16010_1) or (Ecto_sp6_S_contig28_8435_1) or (Ecto_sp6_S_contig18_5243_1) or (Ecto_sp6_S_contig110_1490_1) or (Ecto_sp6_S_contig16_4586_1) or (Ecto_sp6_S_contig40_11766_1) or (Ecto_sp6_S_contig7_15932_1) or (Ecto_sp6_S_contig13_2728_1) or (Ecto_sp6_S_contig28_8349_1) or (Ecto_sp6_S_contig21_6665_1) or (Ecto_sp6_S_contig133_3026_1) or (Ecto_sp6_S_contig129_2593_1) or (Ecto_sp6_S_contig1_346_1) or (Ecto_sp6_S_contig399_11213_1 and Ecto_sp6_S_contig40_11766_1 and Ecto_sp6_S_contig1_346_1 and Ecto_sp6_S_contig129_2593_1 and Ecto_sp6_S_contig133_3026_1) or (Ecto_sp6_S_contig129_2594_1) or (Ecto_sp6_S_contig1_345_1) or (Ecto_sp6_S_contig399_11213_1) or (Ecto_sp6_S_contig399_11213_1 and Ecto_sp6_S_contig133_3026_1 and Ecto_sp6_S_contig40_11766_1 and Ecto_sp6_S_contig129_2593_1)

5. UDPREDUCT-RXN
   UDP + a reduced thioredoxin => dUDP + an oxidized thioredoxin + H2O  (cytosol)
   Genes: (Ecto_sp6_S_contig3_8930_1) or (Ecto_sp6_S_contig399_11213_1 and Ecto_sp6_S_contig133_3026_1 and Ecto_sp6_S_contig40_11766_1 and Ecto_sp6_S_contig129_2593_1) or (Ecto_sp6_S_contig58_14373_1 and Ecto_sp6_S_contig34_10221_1 and Ecto_sp6_S_contig161_4648_1 and Ecto_sp6_S_contig133_3073_1) or (Ecto_sp6_S_contig6_14703_1) or (Ecto_sp6_S_contig1_346_1) or (Ecto_sp6_S_contig192_5638_1 and Ecto_sp6_S_contig156_4314_1) or (Ecto_sp6_S_contig133_3026_1) or (Ecto_sp6_S_contig40_11766_1) or (Ecto_sp6_S_contig18_5259_1) or (Ecto_sp6_S_contig129_2593_1) or (Ecto_sp6_S_contig58_14373_1) or (Ecto_sp6_S_contig1_345_1) or (Ecto_sp6_S_contig129_2594_1) or (Ecto_sp6_S_contig133_3073_1) or (Ecto_sp6_S_contig399_11213_1) or (Ecto_sp6_S_contig399_11213_1 and Ecto_sp6_S_contig40_11766_1 and Ecto_sp6_S_contig1_346_1 and Ecto_sp6_S_contig129_2593_1 and Ecto_sp6_S_contig133_3026_1) or (Ecto_sp6_S_contig3_8930_1 and Ecto_sp6_S_contig58_14373_1 and Ecto_sp6_S_contig161_4648_1 and Ecto_sp6_S_contig133_3073_1 and Ecto_sp6_S_contig34_10221_1)

6. nucleoside diphosphate kinase
   ATP + dUDP => ADP + dUTP  (cytosol)
   Genes: (Ecto_sp6_S_contig41_11929_1) or (Ecto_sp6_S_contig38_10980_1) or (Ecto_sp6_S_contig13_2698_1) or (Ecto_sp6_S_contig7_16010_1) or (Ecto_sp6_S_contig28_8435_1) or (Ecto_sp6_S_contig18_5243_1) or (Ecto_sp6_S_contig110_1490_1) or (Ecto_sp6_S_contig16_4586_1) or (Ecto_sp6_S_contig40_11766_1) or (Ecto_sp6_S_contig7_15932_1) or (Ecto_sp6_S_contig13_2728_1) or (Ecto_sp6_S_contig28_8349_1) or (Ecto_sp6_S_contig21_6665_1) or (Ecto_sp6_S_contig133_3026_1) or (Ecto_sp6_S_contig129_2593_1) or (Ecto_sp6_S_contig1_346_1) or (Ecto_sp6_S_contig399_11213_1 and Ecto_sp6_S_contig40_11766_1 and Ecto_sp6_S_contig1_346_1 and Ecto_sp6_S_contig129_2593_1 and Ecto_sp6_S_contig133_3026_1) or (Ecto_sp6_S_contig129_2594_1) or (Ecto_sp6_S_contig1_345_1) or (Ecto_sp6_S_contig399_11213_1) or (Ecto_sp6_S_contig399_11213_1 and Ecto_sp6_S_contig133_3026_1 and Ecto_sp6_S_contig40_11766_1 and Ecto_sp6_S_contig129_2593_1)

7. nucleoside-triphosphate diphosphatase
   dUTP + H2O => H+ + dUMP + diphosphate  (cytosol)
   Genes: (Ecto_sp6_S_contig102_838_1) or (Ecto_sp6_S_contig24_7489_1) or (Ecto_sp6_S_contig112_1554_1) or (Ecto_sp6_S_contig93_18443_1) or (Ecto_sp6_S_contig45_12499_1) or (Ecto_sp6_S_contig63_15186_1) or (Ecto_sp6_S_contig104_939_1) or (Ecto_sp6_S_contig45_12497_1) or (Ecto_sp6_S_contig51_13547_1) or (Ecto_sp6_S_contig10_455_1) or (Ecto_sp6_S_contig8_17022_1) or (Ecto_sp6_S_contig36_10563_1) or (Ecto_sp6_S_contig19_5520_1 and Ecto_sp6_S_contig93_18443_1) or (Ecto_sp6_S_contig33_9922_1) or (Ecto_sp6_S_contig5_13219_1) or (Ecto_sp6_S_contig147_3875_1) or (Ecto_sp6_S_contig45_12498_1)